NAD Metabolism in an organism or community that the file does not name
Subsystem of bin_101 (msysbio/microbetag), a genome-scale metabolic model of an organism or community that the file does not name. It holds 3 reactions and 2 genes.
The model file names no subsystems; reactions are grouped by the subsystem or pathway that their identifiers have in BiGG, VMH, KEGG or MetaCyc, so a group may be only a fragment of its pathway.

1. Nicotinate-mononucleotide adenylyltransferase (NADS2), EC 6.3.5.1
   ATP + Deamino-NAD+ + L-Glutamine + H2O → AMP + L-Glutamate + H+ + NAD+ + Diphosphate  (cytosol)
   Genes: c_000000002415_16647_17435__
   Rhea 24384, 24385; KEGG R00257; MetaNetX MNXR97678

2. Purine nucleoside phosphorylase (PNP), EC 2.4.2.1
   Phosphate + N Ribosylnicotinamide ⇌ H+ + Nicotinamide + Alpha-D-Ribose 1-phosphate  (cytosol)
   Genes: c_000000005852_11143_11952__
   KEGG R02294; MetaNetX MNXR103048

3. Nucleotide phosphatase (NP1), EC 2.4.2.1
   H+ + Nicotinate + Alpha-D-Ribose 1-phosphate → Nicotinate D-ribonucleoside + Phosphate  (cytosol)
   Genes: c_000000005852_11143_11952__
   KEGG R02295; MetaNetX MNXR102011